One subsystem of lane821s003036_shovill (franciscozorrilla/soil_auxo), a genome-scale metabolic model of an organism or community that the file does not name: 30 reactions and 25 genes.
The model file names no subsystems; reactions are grouped by the subsystem or pathway that their identifiers have in BiGG, VMH, KEGG or MetaCyc, so a group may be only a fragment of its pathway.

1. L arabinitol transport via passive diffusion
   L Arabinitol [extracellular space] <-> L Arabinitol [cytosol]
   MetaNetX MNXR95190

2. Acetaldehyde reversible transport
   Acetaldehyde [extracellular space] <-> Acetaldehyde [cytosol]
   Genes: none (spontaneous)
   MetaNetX MNXR95212

3. L alanine reversible transport via proton symport
   L-Alanine [extracellular space] + H+ [extracellular space] -> L-Alanine [cytosol] + H+ [cytosol]
   Genes: contig00001_1017
   Rhea 29443, 29444; MetaNetX MNXR95704

4. L arganine reversible transport via proton symport
   L-Arginine [extracellular space] + H+ [extracellular space] -> L-Arginine [cytosol] + H+ [cytosol]
   Genes: contig00003_421
   MetaNetX MNXR95953

5. Biotin uptake
   Biotin [extracellular space] + H+ [extracellular space] -> Biotin [cytosol] + H+ [cytosol]
   Genes: contig00003_219
   MetaNetX MNXR96334

6. Benzoate transport (diffusion)
   Benzoate [extracellular space] <-> Benzoate [cytosol]
   Genes: none (spontaneous)
   Rhea 32811, 32812; MetaNetX MNXR96370

7. CO2 transporter via diffusion
   CO2 [extracellular space] <-> CO2 [cytosol]
   Genes: none (spontaneous)
   MetaNetX MNXR96810

8. Deoxyadenosine transport in via proton symport
   Deoxyadenosine [extracellular space] + H+ [extracellular space] -> Deoxyadenosine [cytosol] + H+ [cytosol]
   Genes: contig00001_919
   Rhea 29979, 29980; MetaNetX MNXR97080

9. Deoxyribose transport via ABC system
   ATP [cytosol] + Deoxyribose [extracellular space] + H2O [cytosol] -> ADP [cytosol] + Deoxyribose [cytosol] + H+ [cytosol] + Phosphate [cytosol]
   Genes: contig00001_1115 and contig00001_1116 and contig00004_199
   MetaNetX MNXR97782

10. Ethanolamine transport via diffusion  extracellular
   Ethanolamine [extracellular space] <-> Ethanolamine [cytosol]
   Rhea 32747, 32748; MetaNetX MNXR97974

11. Transport of N-Formimidoyl-L-Glutamate
   N-Formimidoyl-L-glutamate [cytosol] <-> N-Formimidoyl-L-glutamate [extracellular space]

12. Glyceraldehyde facilitated diffusion
   D-Glyceraldehyde [extracellular space] <-> D-Glyceraldehyde [cytosol]
   Genes: contig00004_391
   MetaNetX MNXR100311

13. Glycerol transport via channel
   Glycerol [cytosol] <-> Glycerol [extracellular space]
   Genes: contig00004_349 or contig00004_391
   Rhea 29675, 29676; MetaNetX MNXR100343

14. Guanosine transport in via proton symport
   Guanosine [extracellular space] + H+ [extracellular space] -> Guanosine [cytosol] + H+ [cytosol]
   Genes: contig00001_919
   MetaNetX MNXR100434

15. Guanine reversible transport via proton symport
   Guanine [extracellular space] + H+ [extracellular space] -> Guanine [cytosol] + H+ [cytosol]
   Genes: contig00001_513
   MetaNetX MNXR100466

16. H2O transport via diffusion
   H2O [extracellular space] <-> H2O [cytosol]
   Genes: none (spontaneous)
   Rhea 29667, 29668; MetaNetX MNXR98641

17. Hypoxanthine reversible transport via proton symport
   H+ [extracellular space] + Hypoxanthine [extracellular space] -> H+ [cytosol] + Hypoxanthine [cytosol]
   Genes: contig00001_513
   MetaNetX MNXR100748

18. Potassium reversible transport  via proton symport
   H+ [extracellular space] + Potassium [extracellular space] -> H+ [cytosol] + Potassium [cytosol]
   Genes: contig00002_280 or (contig00001_1019 and contig00004_66) or (contig00001_1020 and contig00004_67)
   Rhea 28490, 28491; MetaNetX MNXR100951

19. Maltotetraose transport via ABC system, EC 3.6.3
   ATP [cytosol] + H2O [cytosol] + Maltotetraose [extracellular space] -> ADP [cytosol] + H+ [cytosol] + Maltotetraose [cytosol] + Phosphate [cytosol]
   Genes: contig00004_122 and contig00004_123
   MetaNetX MNXR101360

20. Nicotinic acid transport
   Nicotinate [extracellular space] <-> Nicotinate [cytosol]
   MetaNetX MNXR101808

21. Sodium proton antiporter  HNA is 11
   H+ [extracellular space] + Sodium [cytosol] -> H+ [cytosol] + Sodium [extracellular space]
   Genes: contig00001_848 or contig00002_442 or contig00002_444 or contig00002_445 or contig00002_446 or contig00002_447
   Rhea 29419, 29420; MetaNetX MNXR101803

22. Nmntp
   H+ [extracellular space] + NMN [extracellular space] -> H+ [cytosol] + NMN [cytosol]
   MetaNetX MNXR101973

23. NO transport (diffusion)
   Nitric oxide [extracellular space] <-> Nitric oxide [cytosol]
   MetaNetX MNXR101998

24. Phenylacetaldehyde transport  extracellular
   Phenylacetaldehyde [cytosol] <-> Phenylacetaldehyde [extracellular space]
   MetaNetX MNXR102312

25. L-phenylalanine transport via diffusion (extracellular to cytosol)
   L-Phenylalanine [extracellular space] <-> L-Phenylalanine [cytosol]
   Rhea 27950, 27951; MetaNetX MNXR102637

26. Pantothenate reversible transport via proton symport
   H+ [extracellular space] + (R)-Pantothenate [extracellular space] -> H+ [cytosol] + (R)-Pantothenate [cytosol]
   Genes: contig00006_156
   MetaNetX MNXR103053

27. Spermidine transport in via proton antiport
   H+ [extracellular space] + Spermidine [cytosol] -> H+ [cytosol] + Spermidine [extracellular space]
   Genes: contig00002_816
   Rhea 28735, 28736; MetaNetX MNXR104497

28. Urea transport via facilitate diffusion
   Urea [extracellular space] <-> Urea [cytosol]
   Genes: contig00004_391
   Rhea 32799, 32800; MetaNetX MNXR105156

29. Xanthosine transport in via proton symport
   H+ [extracellular space] + Xanthosine [extracellular space] -> H+ [cytosol] + Xanthosine [cytosol]
   Genes: contig00001_919
   Rhea 28939, 28940; MetaNetX MNXR105246

30. Major Facilitator(MFS) TCDB:2.A.1.44.1
   L-Homoserine [extracellular space] <-> L-Homoserine [cytosol]
   MetaNetX MNXR100678

Genes: contig00001_1017, contig00003_421, contig00003_219, contig00001_919, contig00001_1115, contig00001_1116, contig00004_199, contig00004_391, contig00004_349, contig00001_513, contig00002_280, contig00001_1019, contig00004_66, contig00001_1020, contig00004_67, contig00004_122, contig00004_123, contig00001_848, contig00002_442, contig00002_444, contig00002_445, contig00002_446, contig00002_447, contig00006_156, contig00002_816

Subsystem: Transport, extracellular